NAD de novo biosynthesis I (from aspartate) in an organism or community that the file does not name
Subsystem of filtered-Reactions.tbl (DriesClose/Validation-PaRMMoSaHN), a genome-scale metabolic model of an organism or community that the file does not name. It holds 7 reactions and 5 genes.

- NH3 + ATP + Deamido-NAD → PPi + 2 H+ + NAD + AMP in the cytosol. deamido-NAD+:ammonia ligase (AMP-forming) (EC 6.3.5.1), encoded by BCPNCO_05540 or BCPNCO_09205. KEGG R00189; MetaNetX MNXR101897.
- H2O + ATP + L-Glutamine + Deamido-NAD → PPi + 2 H+ + NAD + L-Glutamate + AMP in the cytosol. Deamido-NAD+:L-glutamine amido-ligase (AMP-forming) (EC 6.3.5.1), encoded by BCPNCO_05540 or BCPNCO_09205. KEGG R00257; MetaNetX MNXR97678.
- H2O + O2 + L-Aspartate → H2O2 + NH3 + Oxaloacetate in the cytosol. L-Aspartic acid:oxygen oxidoreductase (deaminating) (EC 1.4.3.16), encoded by BCPNCO_05405 or BCPNCO_05410. KEGG R00357; MetaNetX MNXR96088.
- O2 + L-Aspartate → H+ + H2O2 + Iminoaspartate in the cytosol. L-aspartate:oxygen oxidoreductase (EC 1.4.3.16), encoded by BCPNCO_05405 or BCPNCO_05410. KEGG R00481; MetaNetX MNXR96094.
- Iminoaspartate + Glycerone-phosphate → 2 H2O + Phosphate + Quinolinate in the cytosol. glycerone phosphate:iminosuccinate alkyltransferase (cyclizing) (EC 2.5.1.72), encoded by BCPNCO_05415. KEGG R04292; MetaNetX MNXR103400.
- H+ + PRPP + Quinolinate → PPi + CO2 + Nicotinate ribonucleotide in the cytosol. Nicotinate-nucleotide:pyrophosphate phosphoribosyltransferase (carboxylating) (EC 2.4.2.19), encoded by BCPNCO_05405 or BCPNCO_05410. KEGG R03348; MetaNetX MNXR101980.
- L-Aspartate + Fumarate → H+ + Iminoaspartate + Succinate in the cytosol. L-aspartate : fumarate oxidoreductase (deaminating) (EC 1.4.3.16), encoded by BCPNCO_05405 or BCPNCO_05410.

Genes: BCPNCO_05540, BCPNCO_09205, BCPNCO_05405, BCPNCO_05410, BCPNCO_05415